A KEGG organism pathway
Organism: Aeromonas salmonicida subsp. salmonicida A449 (Prokaryotes > Bacteria > other Gammaproteobacteria > Aeromonas)
Derived from the reference map by orthology, which does not show that the pathway is active here.

Reaction sequence 1
1) ADP => dADP. dADP + Thioredoxin disulfide + H2O <=> Thioredoxin + ADP (R02017, EC 1.17.4.1). Catalysed by ribonucleoside-diphosphate reductase alpha chain: nrdA (ASA_1946), ASA_3420; ribonucleoside-diphosphate reductase beta chain: nrdB (ASA_1945).
2) dADP <=> dATP. ATP + dADP <=> ADP + dATP (R01137, EC 2.7.4.6). Catalysed by nucleoside-diphosphate kinase: ndk (ASA_2603).
3) New starting compound: GDP => dGDP. dGDP + Thioredoxin disulfide + H2O <=> GDP + Thioredoxin (R02019, EC 1.17.4.1). Catalysed by ribonucleoside-diphosphate reductase alpha chain: nrdA, ASA_3420; ribonucleoside-diphosphate reductase beta chain: nrdB.
4) dGDP <=> dGTP. ATP + dGDP <=> ADP + dGTP (R01857, EC 2.7.4.6). Catalysed by nucleoside-diphosphate kinase: ndk.
5) New starting compound: CDP => dCDP. dCDP + Thioredoxin disulfide + H2O <=> Thioredoxin + CDP (R02024, EC 1.17.4.1). Catalysed by ribonucleoside-diphosphate reductase alpha chain: nrdA, ASA_3420; ribonucleoside-diphosphate reductase beta chain: nrdB.
6) dCDP <=> dCTP. ATP + dCDP <=> ADP + dCTP (R02326, EC 2.7.4.6). Catalysed by nucleoside-diphosphate kinase: ndk.
7) New starting compound: UDP <=> dUDP. dUDP + Thioredoxin disulfide + H2O <=> Thioredoxin + UDP (R02018, EC 1.17.4.1). Catalysed by ribonucleoside-diphosphate reductase alpha chain: nrdA, ASA_3420; ribonucleoside-diphosphate reductase beta chain: nrdB.
8) dUDP <=> dUTP. ATP + dUDP <=> ADP + dUTP (R02331, EC 2.7.4.6). Catalysed by nucleoside-diphosphate kinase: ndk.

Reaction sequence 2
1) UDP <=> dUDP. Reaction R02018 (nrdA, ASA_3420, nrdB), as in step 7 of reaction sequence 1.
2) dUDP <=> dUTP. Reaction R02331 (ndk), as in step 8 of reaction sequence 1.
3) dUTP => dUMP. dUTP + H2O <=> dUMP + Diphosphate (R02100, EC 3.6.1.23). Catalysed by dUTP diphosphatase: dut (ASA_4231).
4) dUMP => dTMP. dUMP + 5,10-Methylenetetrahydrofolate <=> Dihydrofolate + dTMP (R02101, EC 2.1.1.45). Catalysed by thymidylate synthase: thyA (ASA_0676).
5) dTMP => dTDP. ATP + dTMP <=> ADP + dTDP (R02094, EC 2.7.4.9). Catalysed by dTMP kinase: tmk (ASA_2049).
6) dTDP <=> dTTP. ATP + dTDP <=> ADP + dTTP (R02093, EC 2.7.4.6). Catalysed by nucleoside-diphosphate kinase: ndk.

Reaction sequence 3
1) IMP => Xanthosine 5'-phosphate. IMP + NAD+ + H2O <=> Xanthosine 5'-phosphate + NADH + H+ (R01130, EC 1.1.1.205). Catalysed by IMP dehydrogenase: guaB (ASA_1868).
2) Xanthosine 5'-phosphate => GMP. ATP + Xanthosine 5'-phosphate + Ammonia <=> AMP + Diphosphate + GMP (R01230, EC 6.3.5.2). Catalysed by GMP synthase (glutamine-hydrolysing): guaA (ASA_1869). Alternatively: ATP + Xanthosine 5'-phosphate + L-Glutamine + H2O <=> AMP + Diphosphate + GMP + L-Glutamate (R01231, EC 6.3.5.2). Catalysed by GMP synthase (glutamine-hydrolysing): guaA.
3) GMP <=> GDP. ATP + GMP <=> ADP + GDP (R00332, EC 2.7.4.8). Catalysed by guanylate kinase: gmk (ASA_0036).
4) GDP <=> GTP. ATP + GDP <=> ADP + GTP (R00330, EC 2.7.4.6). Catalysed by nucleoside-diphosphate kinase: ndk.

Reaction sequence 4
1) UMP <=> UDP. ATP + UMP <=> ADP + UDP (R00158, EC 2.7.4.22). Catalysed by uridylate kinase: pyrH (ASA_3158).
2) UDP <=> UTP. ATP + UDP <=> ADP + UTP (R00156, EC 2.7.4.6). Catalysed by nucleoside-diphosphate kinase: ndk.
3) UTP => CTP. ATP + UTP + Ammonia <=> ADP + Orthophosphate + CTP (R00571, EC 6.3.4.2). Catalysed by CTP synthase: pyrG (ASA_3476). Alternatively: ATP + UTP + L-Glutamine + H2O <=> ADP + Orthophosphate + CTP + L-Glutamate (R00573, EC 6.3.4.2). Catalysed by CTP synthase: pyrG.
4) CTP <=> CDP. ATP + CDP <=> ADP + CTP (R00570, EC 2.7.4.6). Catalysed by nucleoside-diphosphate kinase: ndk.

Reaction sequence 5
1) IMP => N6-(1,2-Dicarboxyethyl)-AMP. GTP + IMP + L-Aspartate <=> GDP + Orthophosphate + N6-(1,2-Dicarboxyethyl)-AMP (R01135, EC 6.3.4.4). Catalysed by adenylosuccinate synthase: purA (ASA_3120).
2) N6-(1,2-Dicarboxyethyl)-AMP => AMP. N6-(1,2-Dicarboxyethyl)-AMP <=> Fumarate + AMP (R01083, EC 4.3.2.2). Catalysed by adenylosuccinate lyase: purB (ASA_1389).
3) AMP <=> ADP. ATP + AMP <=> 2 ADP (R00127, EC 2.7.4.3). Catalysed by adenylate kinase: adk (ASA_1827).
4) ADP <=> ATP. ATP + NDP <=> ADP + Nucleoside triphosphate (R00331, EC 2.7.4.6). Catalysed by nucleoside-diphosphate kinase: ndk.

Reaction sequence 6 (genes listed for only part of it)
1) AMP => IMP. Reaction R00181. No gene is listed for this step.
2) IMP => Inosine. IMP + H2O <=> Inosine + Orthophosphate (R01126, EC 3.1.3.5, 3.1.3.-). Catalysed by 5'-nucleotidase: ASA_1169, ASA_2369; 5'-nucleotidase: nagD (ASA_2507); 5'/3'-nucleotidase: surE (ASA_3470); 5'-nucleotidase / UDP-sugar diphosphatase: ASA_3291; GMP/IMP 5'-nucleotidase: ASA_3788.
3) From the substrate of step 1: AMP => Adenosine. AMP + H2O <=> Adenosine + Orthophosphate (R00183, EC 3.1.3.5). Catalysed by 5'-nucleotidase: ASA_1169, ASA_2369; 5'-nucleotidase: nagD; 5'/3'-nucleotidase: surE; 5'-nucleotidase / UDP-sugar diphosphatase: ASA_3291.
4) Adenosine => Inosine. Adenosine + H2O <=> Inosine + Ammonia (R01560, EC 3.5.4.4). Catalysed by adenosine deaminase: add (ASA_4124); purine-nucleoside/S-methyl-5'-thioadenosine phosphorylase / adenosine deaminase: ASA_0245.
5) Inosine <=> Hypoxanthine. Inosine + Orthophosphate <=> Hypoxanthine + alpha-D-Ribose 1-phosphate (R01863, EC 2.4.2.1). Catalysed by purine-nucleoside phosphorylase: deoD (ASA_3029), deoD (ASA_3652); purine-nucleoside/S-methyl-5'-thioadenosine phosphorylase / adenosine deaminase: ASA_0245; purine/pyrimidine-nucleoside phosphorylase: ASA_2162.
6) Hypoxanthine => Xanthine. Reaction R01768 or R01769. No gene is listed for this step.
7) Xanthine => Urate. Reaction R02103 or R02107. No gene is listed for this step.

Reaction sequence 7 (genes listed for only part of it)
1) GMP => Guanosine. GMP + H2O <=> Guanosine + Orthophosphate (R01227, EC 3.1.3.5, 3.1.3.-). Catalysed by 5'-nucleotidase: ASA_1169, ASA_2369; 5'-nucleotidase: nagD; 5'/3'-nucleotidase: surE; 5'-nucleotidase / UDP-sugar diphosphatase: ASA_3291; GMP/IMP 5'-nucleotidase: ASA_3788.
2) Guanosine <=> Guanine. Guanosine + Orthophosphate <=> Guanine + alpha-D-Ribose 1-phosphate (R02147, EC 2.4.2.1). Catalysed by purine-nucleoside phosphorylase: deoD; purine-nucleoside/S-methyl-5'-thioadenosine phosphorylase / adenosine deaminase: ASA_0245; purine/pyrimidine-nucleoside phosphorylase: ASA_2162.
3) Guanine => Xanthine. Guanine + H2O <=> Xanthine + Ammonia (R01676, EC 3.5.4.3). Catalysed by guanine deaminase: ASA_2728.
4) Xanthine => Urate. Reaction R02103 or R02107. No gene is listed for this step.

Further reactions
- AMP => Adenine. AMP + H2O <=> Adenine + D-Ribose 5-phosphate (R00182, EC 3.2.2.4). Catalysed by pyrimidine/purine-5'-nucleotide nucleosidase: ASA_3181.
- Adenine <=> AMP. AMP + Diphosphate <=> Adenine + 5-Phospho-alpha-D-ribose 1-diphosphate (R00190, EC 2.4.2.7). Catalysed by adenine phosphoribosyltransferase: apt (ASA_2089).
- Adenine => Hypoxanthine. Adenine + H2O <=> Hypoxanthine + Ammonia (R01244, EC 3.5.4.2). Catalysed by adenine deaminase: add (ASA_2506).
- Hypoxanthine => IMP. IMP + Diphosphate <=> Hypoxanthine + 5-Phospho-alpha-D-ribose 1-diphosphate (R01132, EC 2.4.2.8). Catalysed by hypoxanthine phosphoribosyltransferase: hpt (ASA_0774).
- GMP => IMP. IMP + Ammonia + NADP+ <=> GMP + NADPH + H+ (R01134, EC 1.7.1.7). Catalysed by GMP reductase: guaC (ASA_1088).
- dGTP => Deoxyguanosine. dGTP + H2O <=> Deoxyguanosine + Triphosphate (R01856, EC 3.1.5.1). Catalysed by dGTPase: dgt (ASA_3386).
- dGMP => Deoxyguanosine. dGMP + H2O <=> Deoxyguanosine + Orthophosphate (R01968, EC 3.1.3.5, 3.1.3.89). Catalysed by 5'-nucleotidase: ASA_1169, ASA_2369; 5'-nucleotidase: nagD; 5'/3'-nucleotidase: surE; 5'-deoxynucleotidase: ASA_1886; 5'-nucleotidase / UDP-sugar diphosphatase: ASA_3291.
- Deoxyguanosine <=> Guanine. Deoxyguanosine + Orthophosphate <=> Guanine + 2-Deoxy-D-ribose 1-phosphate (R01969, EC 2.4.2.1). Catalysed by purine-nucleoside phosphorylase: deoD.
- Guanine => GMP. GMP + Diphosphate <=> Guanine + 5-Phospho-alpha-D-ribose 1-diphosphate (R01229, EC 2.4.2.22, 2.4.2.8). Catalysed by hypoxanthine phosphoribosyltransferase: hpt; xanthine phosphoribosyltransferase: gpt (ASA_0890).
- dGMP <=> dGDP. ATP + dGMP <=> ADP + dGDP (R02090, EC 2.7.4.8). Catalysed by guanylate kinase: gmk.
- CMP => Cytosine. CMP + H2O <=> Cytosine + D-Ribose 5-phosphate (R00510, EC 3.2.2.10). Catalysed by pyrimidine/purine-5'-nucleotide nucleosidase: ASA_3181.
- Uracil => UMP. UMP + Diphosphate <=> Uracil + 5-Phospho-alpha-D-ribose 1-diphosphate (R00966, EC 2.4.2.9). Catalysed by uracil phosphoribosyltransferase: upp (ASA_1511).
- UMP => Uridine. UMP + H2O <=> Uridine + Orthophosphate (R00963, EC 3.1.3.5, 3.1.3.-). Catalysed by 5'-nucleotidase: ASA_1169, ASA_2369; 5'-nucleotidase: nagD; 5'/3'-nucleotidase: surE; pyrimidine 5'-nucleotidase: ASA_2242; 5'-nucleotidase / UDP-sugar diphosphatase: ASA_3291.
- Uridine => UMP. ATP + Uridine <=> ADP + UMP (R00964, EC 2.7.1.48). Catalysed by uridine kinase: udk (ASA_2068).
- UMP => Uracil. UMP + H2O <=> Uracil + D-Ribose 5-phosphate (R12955, EC 3.2.2.10). Catalysed by pyrimidine/purine-5'-nucleotide nucleosidase: ASA_3181.
- Uridine => UMP. GTP + Uridine <=> GDP + UMP (R00968, EC 2.7.1.48). Catalysed by uridine kinase: udk.
- Uridine => Uracil. Uridine + H2O <=> Uracil + D-Ribose (R01080, EC 3.2.2.3, 3.2.2.8). Catalysed by pyrimidine-specific ribonucleoside hydrolase: ASA_2899.
- Uridine <=> Uracil. Uridine + Orthophosphate <=> Uracil + alpha-D-Ribose 1-phosphate (R01876, EC 2.4.2.2, 2.4.2.3). Catalysed by uridine phosphorylase: udp2 (ASA_1152), udp (ASA_2901); purine/pyrimidine-nucleoside phosphorylase: ASA_2162.
- CMP => Cytidine. CMP + H2O <=> Cytidine + Orthophosphate (R00511, EC 3.1.3.5, 3.1.3.-). Catalysed by 5'-nucleotidase: ASA_1169, ASA_2369; 5'-nucleotidase: nagD; 5'/3'-nucleotidase: surE; pyrimidine 5'-nucleotidase: ASA_2242; 5'-nucleotidase / UDP-sugar diphosphatase: ASA_3291.
- Cytidine => CMP. ATP + Cytidine <=> ADP + CMP (R00513, EC 2.7.1.48). Catalysed by uridine kinase: udk.
- CMP <=> CDP. ATP + CMP <=> ADP + CDP (R00512, EC 2.7.4.25). Catalysed by CMP/dCMP kinase: cmk (ASA_1767).
- Cytidine => CMP. GTP + Cytidine <=> GDP + CMP (R00517, EC 2.7.1.48). Catalysed by uridine kinase: udk.
- Cytidine => Uridine. Cytidine + H2O <=> Uridine + Ammonia (R01878, EC 3.5.4.5). Catalysed by cytidine deaminase: cdd (ASA_2410).
- Cytidine => Cytosine. Cytidine + H2O <=> Cytosine + D-Ribose (R02137, EC 3.2.2.8). Catalysed by pyrimidine-specific ribonucleoside hydrolase: ASA_2899.
- Cytidine <=> Cytosine. Cytidine + Orthophosphate <=> Cytosine + alpha-D-Ribose 1-phosphate (R02296, EC 2.4.2.2). Catalysed by purine/pyrimidine-nucleoside phosphorylase: ASA_2162.
- dUMP => dUDP. ATP + dUMP <=> ADP + dUDP (R02098, EC 2.7.4.9). Catalysed by dTMP kinase: tmk.
- dUMP => Deoxyuridine. dUMP + H2O <=> Deoxyuridine + Orthophosphate (R02102, EC 3.1.3.5, 3.1.3.89, 3.1.3.-). Catalysed by 5'-nucleotidase: ASA_1169, ASA_2369; 5'-nucleotidase: nagD; 5'/3'-nucleotidase: surE; 5'-deoxynucleotidase: ASA_1886; pyrimidine 5'-nucleotidase: ASA_2242; 5'-nucleotidase / UDP-sugar diphosphatase: ASA_3291.
- Deoxyuridine => dUMP. ATP + Deoxyuridine <=> ADP + dUMP (R02099, EC 2.7.1.21). Catalysed by thymidine kinase: tdk (ASA_1782).
- dCMP => Deoxycytidine. dCMP + H2O <=> Deoxycytidine + Orthophosphate (R01664, EC 3.1.3.5, 3.1.3.89, 3.1.3.-). Catalysed by 5'-nucleotidase: ASA_1169, ASA_2369; 5'-nucleotidase: nagD; 5'/3'-nucleotidase: surE; 5'-deoxynucleotidase: ASA_1886; pyrimidine 5'-nucleotidase: ASA_2242; 5'-nucleotidase / UDP-sugar diphosphatase: ASA_3291.
- dCMP <=> dCDP. ATP + dCMP <=> ADP + dCDP (R01665, EC 2.7.4.25). Catalysed by CMP/dCMP kinase: cmk.
- Deoxycytidine => Deoxyuridine. Deoxycytidine + H2O <=> Deoxyuridine + Ammonia (R02485, EC 3.5.4.5). Catalysed by cytidine deaminase: cdd.
- dCTP => dUTP. dCTP + H2O <=> dUTP + Ammonia (R02325, EC 3.5.4.13). Catalysed by dCTP deaminase: dcd (ASA_2067).
- dTMP => Thymidine. dTMP + H2O <=> Thymidine + Orthophosphate (R01569, EC 3.1.3.5, 3.1.3.89, 3.1.3.-). Catalysed by 5'-nucleotidase: ASA_1169, ASA_2369; 5'-nucleotidase: nagD; 5'/3'-nucleotidase: surE; 5'-deoxynucleotidase: ASA_1886; pyrimidine 5'-nucleotidase: ASA_2242; 5'-nucleotidase / UDP-sugar diphosphatase: ASA_3291.
- Thymidine => dTMP. ATP + Thymidine <=> ADP + dTMP (R01567, EC 2.7.1.21). Catalysed by thymidine kinase: tdk.
- dTMP => Thymine. dTMP + H2O <=> Thymine + 2-Deoxy-D-ribose 1-phosphate (R12956, EC 3.2.2.10). Catalysed by pyrimidine/purine-5'-nucleotide nucleosidase: ASA_3181.
- Thymidine <=> Thymine. Thymidine + Orthophosphate <=> Thymine + 2-Deoxy-D-ribose 1-phosphate (R01570, EC 2.4.2.2, 2.4.2.4). Catalysed by thymidine phosphorylase: deoA (ASA_3654); purine/pyrimidine-nucleoside phosphorylase: ASA_2162.
- dTTP => dTMP. dTTP + H2O <=> dTMP + Diphosphate (R11323, EC 3.6.1.9, 3.6.1.-). Catalysed by nucleoside triphosphate diphosphatase: mazG (ASA_3477); nucleoside triphosphate pyrophosphatase: maf (ASA_3934).
- Inosine <=> IMP. ATP + Inosine <=> ADP + IMP (R01131, EC 2.7.1.73). Catalysed by inosine kinase: gsk (ASA_1830).
- Adenosine <=> Adenine. Adenosine + Orthophosphate <=> Adenine + alpha-D-Ribose 1-phosphate (R01561, EC 2.4.2.1). Catalysed by purine-nucleoside phosphorylase: deoD; purine-nucleoside/S-methyl-5'-thioadenosine phosphorylase / adenosine deaminase: ASA_0245; purine/pyrimidine-nucleoside phosphorylase: ASA_2162.
- Xanthine => Xanthosine 5'-phosphate. Xanthosine 5'-phosphate + Diphosphate <=> Xanthine + 5-Phospho-alpha-D-ribose 1-diphosphate (R02142, EC 2.4.2.22, 2.4.2.8). Catalysed by hypoxanthine phosphoribosyltransferase: hpt; xanthine phosphoribosyltransferase: gpt.
- Xanthosine 5'-phosphate => Xanthosine. Xanthosine 5'-phosphate + H2O <=> Xanthosine + Orthophosphate (R02719, EC 3.1.3.5). Catalysed by 5'-nucleotidase: ASA_1169, ASA_2369; 5'-nucleotidase: nagD; 5'/3'-nucleotidase: surE; 5'-nucleotidase / UDP-sugar diphosphatase: ASA_3291.
- Xanthosine <=> Xanthine. Xanthosine + Orthophosphate <=> Xanthine + alpha-D-Ribose 1-phosphate (R02297, EC 2.4.2.1). Catalysed by purine-nucleoside phosphorylase: deoD; purine/pyrimidine-nucleoside phosphorylase: ASA_2162.
- ATP => AMP. ATP + H2O <=> AMP + Diphosphate (R00087, EC 3.6.1.9). Catalysed by nucleoside triphosphate diphosphatase: mazG.
- ATP => dATP. ATP + Formate <=> dATP + CO2 + H2O (R11634, EC 1.1.98.6). Catalysed by ribonucleoside-triphosphate reductase (formate): nrdD (ASA_1222).
- GTP => GMP. GTP + H2O <=> GMP + Diphosphate (R00426, EC 3.6.1.9). Catalysed by nucleoside triphosphate diphosphatase: mazG.
- GTP => dGTP. GTP + Formate <=> dGTP + CO2 + H2O (R11633, EC 1.1.98.6). Catalysed by ribonucleoside-triphosphate reductase (formate): nrdD.
- UTP => UMP. UTP + H2O <=> UMP + Diphosphate (R00662, EC 3.6.1.9, 3.6.1.-). Catalysed by nucleoside triphosphate diphosphatase: mazG; nucleoside triphosphate pyrophosphatase: maf; UTP pyrophosphatase: ASA_2371.
- UTP => dUTP. UTP + Formate <=> dUTP + CO2 + H2O (R11635, EC 1.1.98.6). Catalysed by ribonucleoside-triphosphate reductase (formate): nrdD.
- CTP => CMP. CTP + H2O <=> CMP + Diphosphate (R00515, EC 3.6.1.9, 3.6.1.-). Catalysed by nucleoside triphosphate diphosphatase: mazG; nucleoside triphosphate pyrophosphatase: maf.
- CTP => dCTP. CTP + Formate <=> dCTP + CO2 + H2O (R11636, EC 1.1.98.6). Catalysed by ribonucleoside-triphosphate reductase (formate): nrdD.
- Guanosine <=> GMP. ATP + Guanosine <=> ADP + GMP (R01228, EC 2.7.1.73). Catalysed by inosine kinase: gsk.
- XTP => Xanthosine 5'-phosphate. XTP + H2O <=> Xanthosine 5'-phosphate + Diphosphate (R02720, EC 3.6.1.66). Catalysed by XTP/dITP diphosphohydrolase: ham1 (ASA_3446).
- dIDP <=> dITP. ATP + dIDP <=> ADP + dITP (R03530, EC 2.7.4.6). Catalysed by nucleoside-diphosphate kinase: ndk.
- dITP => 2'-Deoxyinosine 5'-phosphate. dITP + H2O <=> 2'-Deoxyinosine 5'-phosphate + Diphosphate (R03531, EC 3.6.1.66). Catalysed by XTP/dITP diphosphohydrolase: ham1.
- 2'-Deoxyinosine 5'-phosphate => Deoxyinosine. 2'-Deoxyinosine 5'-phosphate + H2O <=> Deoxyinosine + Orthophosphate (R12958, EC 3.1.3.5, 3.1.3.89). Catalysed by 5'-nucleotidase: ASA_1169, ASA_2369; 5'-nucleotidase: nagD; 5'/3'-nucleotidase: surE; 5'-deoxynucleotidase: ASA_1886; 5'-nucleotidase / UDP-sugar diphosphatase: ASA_3291.
- Deoxyinosine <=> Hypoxanthine. Deoxyinosine + Orthophosphate <=> Hypoxanthine + 2-Deoxy-D-ribose 1-phosphate (R02748, EC 2.4.2.1). Catalysed by purine-nucleoside phosphorylase: deoD.
- IDP <=> ITP. ATP + IDP <=> ADP + ITP (R00722, EC 2.7.4.6). Catalysed by nucleoside-diphosphate kinase: ndk.
- dAMP <=> dADP. ATP + dAMP <=> ADP + dADP (R01547, EC 2.7.4.3). Catalysed by adenylate kinase: adk.
- dAMP => Deoxyadenosine. dAMP + H2O <=> Deoxyadenosine + Orthophosphate (R02088, EC 3.1.3.5, 3.1.3.89). Catalysed by 5'-nucleotidase: ASA_1169, ASA_2369; 5'-nucleotidase: nagD; 5'/3'-nucleotidase: surE; 5'-deoxynucleotidase: ASA_1886; 5'-nucleotidase / UDP-sugar diphosphatase: ASA_3291.
- Deoxyadenosine => Deoxyinosine. Deoxyadenosine + H2O <=> Deoxyinosine + Ammonia (R02556, EC 3.5.4.4). Catalysed by adenosine deaminase: add.
- Deoxyadenosine <=> Adenine. Deoxyadenosine + Orthophosphate <=> Adenine + 2-Deoxy-D-ribose 1-phosphate (R02557, EC 2.4.2.1). Catalysed by purine-nucleoside phosphorylase: deoD.

Name of this pathway: Nucleotide metabolism - Aeromonas salmonicida subsp. salmonicida A449
KEGG pathway asa01232
Class: Pathway map

Modules complete in this genome
- Adenine ribonucleotide biosynthesis, IMP => ADP,ATP (M00049)
- Guanine ribonucleotide biosynthesis, IMP => GDP,GTP (M00050)
- Pyrimidine ribonucleotide biosynthesis, UMP => UDP/UTP,CDP/CTP (M00052)
- Deoxyribonucleotide biosynthesis, ADP/GDP/CDP/UDP => dATP/dGTP/dCTP/dUTP (M00053)
- Pyrimidine deoxyribonucleotide biosynthesis, UDP => dTTP (M00938)
